L_lactis_310 (DriesClose/Validation-PaRMMoSaHN): pyruvate fermentation to butanol I
Organism: an organism or community that the file does not name
10 reactions and 7 genes.

1. Acetyl-CoA:acetyl-CoA C-acetyltransferase, EC 2.3.1.16, 2.3.1.9
   2 Acetyl-CoA <-> CoA + Acetoacetyl-CoA  (cytosol)
   Genes: MAHDIM_08525 or MAHDIM_10125
   KEGG R00238; MetaNetX MNXR95194

2. Ethanol:NADP+ oxidoreductase, EC 1.1.1.2
   NADP + Ethanol <-> H+ + NADPH + Acetaldehyde  (cytosol)
   Genes: MAHDIM_12250
   KEGG R00746; MetaNetX MNXR95726

3. Glycerol:NADP+ oxidoreductase, EC 1.1.1.2
   NADP + Glycerol <-> H+ + NADPH + D-Glyceraldehyde  (cytosol)
   Genes: MAHDIM_01965 or MAHDIM_02315 or MAHDIM_10890 or MAHDIM_12250
   KEGG R01041; MetaNetX MNXR95711

4. butanal:NAD+ oxidoreductase (CoA-acylating), EC 1.2.1.10
   NAD + CoA + Butanal <-> H+ + NADH + Butyryl-CoA  (cytosol)
   Genes: MAHDIM_12250
   KEGG R01172; MetaNetX MNXR96320

5. butanal:NADP+ oxidoreductase (CoA-acylating), EC 1.2.1.57
   NADP + CoA + Butanal <-> H+ + NADPH + Butyryl-CoA  (cytosol)
   Genes: MAHDIM_12250
   KEGG R01173; MetaNetX MNXR106851

6. butanoyl-CoA:acetyl-CoA C-butanoyltransferase, EC 2.3.1.9, 2.3.1.16
   Acetyl-CoA + Butyryl-CoA <-> CoA + 3-Oxohexanoyl-CoA  (cytosol)
   Genes: MAHDIM_08525 or MAHDIM_10125
   KEGG R01177; MetaNetX MNXR95196

7. indole-3-ethanol:NADP+ oxidoreductase, EC 1.1.1.2
   NADP + Tryptophol <-> H+ + NADPH + Indoleacetaldehyde  (cytosol)
   Genes: MAHDIM_12250
   KEGG R02680; MetaNetX MNXR107662

8. 6-Hydroxyhexanoate:NADP+ oxidoreductase, EC 1.1.1.2
   NADP + 6-Hydroxyhexanoate <-> H+ + NADPH + 6-Oxohexanoate  (cytosol)
   Genes: MAHDIM_12250
   KEGG R05231; MetaNetX MNXR109407

9. pyruvate ferredoxin oxidoreductase, EC 1.2.7.1
   H+ + CO2 + Acetyl-CoA + 2 Reducedferredoxin <-> Pyruvate + CoA + 2 Oxidizedferredoxin  (cytosol)

10. 3-Hydroxy-2-methylpropanoate:NAD+ oxidoreductase, EC 1.1.1.31
   NAD + (2R)-3-hydroxy-2-methylpropanoate <-> H+ + NADH + (2S)-2-methyl-3-oxopropanoate  (cytosol)
   Genes: MAHDIM_12565

Genes: MAHDIM_08525, MAHDIM_10125, MAHDIM_12250, MAHDIM_01965, MAHDIM_02315, MAHDIM_10890, MAHDIM_12565